Cardiolipin Biosynthesis CL(15:1(9Z)/15:1(11Z)/16:1(11Z)/24:0) (SMP0011290, PW012148)

Organism: Saccharomyces cerevisiae
Category: Metabolic

Description
The biosynthesis of cardiolipin (CL) begins in the endoplasmic reticulum. Glycerone phosphate interacts with an NADPH resulting in the release of NADP and glycerol 3-phosphate. Glycerol 3-phosphate reacts with glycerol-3-phosphate O-acyltransferase resulting in the release of 1-acyl-sn-glycerol 3-phosphate (lysophosphatidic acid or LysoPA). The resulting compound reacts with an acyl-CoA via lysophosphatidate acyltransferase, resulting in the release of a phosphatidic acid (PA or 1,2-diacyl-sn-glycerol 3-phosphate). Phosphatidic acid is transported to the mitochondrial outer membrane. Once in, it gets transported into the mitochondrial inner membrane. The phosphatidic acid reacts with cytidine triphosphate through a phosphatidate cytidyltransferase resulting in the release of a CDP-diacylglycerol (CDP-DG). The resulting compound reacts with a glycerol 3-phosphate through a CDP-diacylglycerol-glycerol-3-phosphate 3-phosphatidyltransferase resulting in the release of cytidine monophosphate and phosphatidylglycerophosphate (PGP). PGP reacts with phosphatidylglycerophosphatase GEP4 resulting in the release of phosphatidylglycerol (PG). PG reacts with a CDP-DG through a cardiolipin synthase resulting in the release of CL and cytidine monophosphate. Cardiolipin remodelling begins with the removal of an acyl chain to form 1-monolysocardiolipin (1-MLCL) via the lipase Cld1p. This is followed by the enzyme Taz1p transferring an acyl chain from a phospholipid (e.g. phosphatidylcholine) to reform cardiolipin.

Proteins
Glycerol-3-phosphate O-acyltransferase 2 (GPT2, P36148); Glycerol-3-phosphate O-acyltransferase 1 (SCT1, P32784); acyl-CoA:lyso-phospholipid acyltransferase (ALE1, Q08548); Probable 1-acyl-sn-glycerol-3-phosphate acyltransferase (SLC1, P33333); Lipase 4 (TGL4, P36165); Lysophosphatidic acid:oleoyl-CoA acyltransferase 1 (LOA1, Q06508); Lipase 5 (TGL5, Q12043); CDP-diacylglycerol--glycerol-3-phosphate 3-phosphatidyltransferase (PGS1, P25578); Phosphatidate cytidylyltransferase, mitochondrial (TAM41, P53230); Phosphatidylglycerophosphatase GEP4, mitochondrial (GEP4, P38812); Protein UPS1, mitochondrial (UPS1, Q05776); Mitochondrial distribution and morphology protein 34 (MDM34, P53083); Phosphatidate cytidylyltransferase (CDS1, P38221); Mitochondrial distribution and morphology protein 35 (MDM35, O60200); Maintenance of mitochondrial morphology protein 1 (MMM1, P41800); Mitochondrial distribution and morphology protein 10 (MDM10, P18409); Mitochondrial distribution and morphology protein 12 (MDM12, Q92328); Cardiolipin synthase (CMP-forming) (CRD1, Q07560); lipase Cldp1 (CENPK1137D_3078, N1P9W4); transacylase Taz1p (CENPK1137D_1833, N1NWI7)

Metabolites
(2E)-Hexadecenoyl-CoA; 1-MLCL(0:0/16:0/16:0/16:0); 1-palmitoylglycerol 3-phosphate; 2-MLCL(16:0/16:0/16:0/0:0); CDP-DG(15:1(9Z)/15:1(11Z)); CDP-DG(16:1(11Z)/24:0); CL(15:1(9Z)/15:1(11Z)/16:1(11Z)/24:0); Coenzyme A; Cytidine monophosphate; Cytidine triphosphate; Glycerol 3-phosphate; Glycerone phosphate; Hydrogen Ion; NADP; NADPH; PA(15:1(9Z)/15:1(11Z)); PG(15:1(9Z)/15:1(11Z)); PGP(15:1(9Z)/15:1(11Z)); Palmityl-CoA; Phosphate; Pyrophosphate; Water

Reactions and transport
1. Hydrogen Ion + Glycerone phosphate + NADPH => NADP + Glycerol 3-phosphate
2. (2E)-Hexadecenoyl-CoA + Glycerol 3-phosphate => Coenzyme A + 1-palmitoylglycerol 3-phosphate; catalysed by Glycerol-3-phosphate O-acyltransferase (GPT2, SCT1)
3. Palmityl-CoA + 1-palmitoylglycerol 3-phosphate => Coenzyme A + PA(15:1(9Z)/15:1(11Z)); catalysed by oleoyl-CoA: lysophosphatidate acyltransferase (LOA1, ALE1, TGL4, SLC1, TGL5)
4. Transport: PA(15:1(9Z)/15:1(11Z)) [Mitochondrial Outer Membrane] => PA(15:1(9Z)/15:1(11Z)) [Inner Membrane]; transporter: Ups1/Mdm35p heterodimer (UPS1, MDM35)
5. Transport: PA(15:1(9Z)/15:1(11Z)) [Endoplasmic Reticulum] => PA(15:1(9Z)/15:1(11Z)) [Mitochondrial Outer Membrane]; transporter: ERMES COMPLEX (MMM1, MDM12, MDM10, MDM34)
6. PA(15:1(9Z)/15:1(11Z)) + Cytidine triphosphate + Hydrogen Ion => CDP-DG(15:1(9Z)/15:1(11Z)) + Pyrophosphate; catalysed by Phosphatidate cytidylyltransferase (CDS1, TAM41); EC 2.7.7.41
7. CDP-DG(15:1(9Z)/15:1(11Z)) + Glycerol 3-phosphate => Cytidine monophosphate + Hydrogen Ion + PGP(15:1(9Z)/15:1(11Z)); catalysed by CDP-diacylglycerol--glycerol-3-phosphate 3-phosphatidyltransferase (PGS1); EC 2.7.8.5
8. Water + PGP(15:1(9Z)/15:1(11Z)) => PG(15:1(9Z)/15:1(11Z)) + Phosphate; catalysed by Phosphatidylglycerophosphatase GEP4, mitochondrial (GEP4); EC 3.1.3.27
9. PG(15:1(9Z)/15:1(11Z)) + CDP-DG(16:1(11Z)/24:0) => Cytidine monophosphate + Hydrogen Ion + CL(15:1(9Z)/15:1(11Z)/16:1(11Z)/24:0); catalysed by Cardiolipin synthase (CMP-forming) (CRD1); EC 2.7.8.41
10. CL(15:1(9Z)/15:1(11Z)/16:1(11Z)/24:0) => CL(15:1(9Z)/15:1(11Z)/16:1(11Z)/24:0) (the change is not specified)
11. CL(15:1(9Z)/15:1(11Z)/16:1(11Z)/24:0) => 1-MLCL(0:0/16:0/16:0/16:0); catalysed by lipase Cldp1 (CENPK1137D_3078)
12. 1-MLCL(0:0/16:0/16:0/16:0) => 2-MLCL(16:0/16:0/16:0/0:0)
13. 2-MLCL(16:0/16:0/16:0/0:0) => 2-MLCL(16:0/16:0/16:0/0:0) (the change is not specified)
14. 2-MLCL(16:0/16:0/16:0/0:0) => CL(15:1(9Z)/15:1(11Z)/16:1(11Z)/24:0); catalysed by transacylase Taz1p (CENPK1137D_1833)